# De Novo Triacylglycerol Biosynthesis TG(18:0/18:2(9Z,12Z)/22:5(4Z,7Z,10Z,13Z,16Z)) (SMP0074632, PW075648)

Organism: Bos taurus
Category: Metabolic

## Description
A triglyceride (TG, triacylglycerol, TAG, or triacylglyceride) is an ester derived from glycerol and three fatty acids. Triglycerides are the main constituents of body fat in humans and other animals, as well as vegetable fat. They are also present in the blood to enable the bidirectional transference of adipose fat and blood glucose from the liver, and are a major component of human skin oils (Wikipedia). De novo biosynthesis of triglycerides is also known as the phosphatidic acid pathway, and it is mainly associated with the liver and adipose tissue. All membrane-localized enzymes are coloured dark green in the image. First, dihydroxyacetone phosphate (or glycerone phosphate) from glycolysis is used by the cytosolic enzyme glycerol-3-phosphate dehydrogenase [NAD(+)] to synthesize sn-glycerol 3-phosphate. Second, the mitochondrial outer membrane enzyme glycerol-3-phosphate acyltransferase esterifies an acyl-group to the sn-1 position of sn-glycerol 3-phosphate to form 1-acyl-sn-glycerol 3-phosphate (lysophosphatidic acid or LPA). The next three steps are localized to the endoplasmic reticulum membrane. The enzyme 1-acyl-sn-glycerol-3-phosphate acyltransferase converts LPA into phosphatidic acid (1,2-diacyl-sn-glycerol 3-phosphate) by esterifying an acyl-group to the sn-2 position of the glycerol backbone. Next, magnesium-dependent phosphatidate phosphatase catalyzes the conversion of phosphatidic acid into diacylglycerol. Last, the enzyme diacylglycerol O-acyltransferase synthesizes triacylglycerol from diacylglycerol and a fatty acyl-CoA.

## Proteins
Glycerol-3-phosphate dehydrogenase [NAD(+)], cytoplasmic (GPD1, Q5EA88); Dihydroxyacetone phosphate acyltransferase (GNPAT, A4IF87); Lipin 1 (LPIN1, E1BPE8); Diacylglycerol O-acyltransferase 1 (DGAT1, Q8MK44); 1-acyl-sn-glycerol-3-phosphate acyltransferase alpha (AGPAT1, Q95JH2)

## Metabolites
Coenzyme A; DG(18:0/18:2(9Z,12Z)/0:0); Dihydroxyacetone phosphate; Glycerol 3-phosphate; Hydrogen Ion; LPA(18:0/0:0); Linoleoyl-CoA; NAD; NADH; Osbondoyl-CoA; PA(18:0/18:2(9Z,12Z)); Phosphate; Stearoyl-CoA; TG(18:0/18:2(9Z,12Z)/22:5(4Z,7Z,10Z,13Z,16Z)); Water

## Reactions
1. NADH + Dihydroxyacetone phosphate + Hydrogen Ion => NAD + Glycerol 3-phosphate; catalysed by Glycerol-3-phosphate dehydrogenase [NAD(+)], cytoplasmic (GPD1)
2. Stearoyl-CoA + Glycerol 3-phosphate => Coenzyme A + LPA(18:0/0:0); catalysed by Dihydroxyacetone phosphate acyltransferase (GNPAT)
3. Transport: LPA(18:0/0:0) [Mitochondrial Outer Membrane] => LPA(18:0/0:0) [Endoplasmic Reticulum Membrane]
4. Linoleoyl-CoA + LPA(18:0/0:0) => Coenzyme A + PA(18:0/18:2(9Z,12Z)); catalysed by 1-acyl-sn-glycerol-3-phosphate acyltransferase alpha (AGPAT1)
5. Water + PA(18:0/18:2(9Z,12Z)) => DG(18:0/18:2(9Z,12Z)/0:0) + Phosphate; catalysed by Lipin 1 (LPIN1)
6. DG(18:0/18:2(9Z,12Z)/0:0) + Osbondoyl-CoA => Coenzyme A + TG(18:0/18:2(9Z,12Z)/22:5(4Z,7Z,10Z,13Z,16Z)); catalysed by Diacylglycerol O-acyltransferase 1 (DGAT1)

## Linked pathways
Glycolysis via Dihydroxyacetone phosphate